Miscellaneous in Mycobacterium avium subsp paratuberculosis JQ6
Subsystem of AGORA2 Mycobacterium avium subsp paratuberculosis JQ6, a genome-scale metabolic model of Mycobacterium avium subsp paratuberculosis JQ6, version 2.01. It holds 13 reactions and 32 genes.
Reactions are grouped by the subsystem they have in other AGORA2 strains.

1. ADP:alpha-D-aldose-1-phosphate adenylyltransferase (AAPAT)
   ADP + beta-L-Aldose 1-phosphate <=> ADP-aldose + hydrogenphosphate  (cytoplasm)
   Genes: WP_016706065.1

2. Amide hydrolase (AMDH)
   Amide + Water <=> R total + Ammonium  (cytoplasm)
   Genes: IC39_RS22175

3. D-Glyceraldehyde 3-phosphate phosphatase (GLYALDPP)
   L-arginine + Glyceraldehyde 3-phosphate <=> proton + L-N2-(2-Carboxyethyl)arginine + hydrogenphosphate  (cytoplasm)
   Genes: IC39_RS05530 or WP_003877298.1

4. Carboxylic Acid Dissociation (H2CO3D), EC 4.2.1.1
   Carbon dioxide + Water <=> proton + Bicarbonate  (cytoplasm)
   Genes: IC39_RS16880 or WP_003875594.1

5. Peptidylproline Cis-Trans-Isomerase (HMR_9492), EC 5.2.1.8
   Peptidylproline-(Omega=0) <=> Peptidylproline-(Omega=180)  (cytoplasm)
   Genes: WP_042909061.1

6. Peptide-L-Aspartate, 2-Oxoglutarate:Oxygen Oxidoreductase (3-Hydroxylating) (HMR_9532), EC 1.14.11.16
   Peptide-L-Aspartate + 2-Oxoglutarate + O2 => Peptide-3-Hydroxy-L-Aspartate + Carbon dioxide + Succinate  (cytoplasm)
   Genes: WP_003874863.1

7. S-Adenosyl-L-Methionine:2- (3-Carboxy-3-Aminopropyl)-L-Histidine Methyltransferase (HMR_9549), EC 2.1.1.98
   Peptide-2-[3-Carboxy-3-(Methylammonio)Propyl]-L-Histidine + S-Adenosyl-L-homocysteine + proton <=> Peptide-2-(3-Carboxy-3-Aminopropyl)-L-Histidine + S-Adenosyl-L-methionine  (cytoplasm)
   Genes: WP_003872281.1

8. S-Adenosyl-L-methionine:tRNA-uridine 3-(3-amino-3-carboxypropyl)transferase (UACPT)
   tRNA-Uridine + S-Adenosyl-L-methionine <=> 5-Methylthioadenosine + 5 proton + tRNA 3-(3-amino-3-carboxypropyl)-uridine  (cytoplasm)
   Genes: IC39_RS08645 or IC39_RS13800 or IC39_RS00720

9. alcohol:NAD+ oxidoreductase (OHNADOR)
   2-Hydroxymethylnaphthalene + Nicotinamide adenine dinucleotide <=> 2-Naphthaldehyde + proton + Nicotinamide adenine dinucleotide - reduced  (cytoplasm)
   Genes: IC39_RS21660 or WP_003875290.1 or IC39_RS17670 or WP_003875756.1 or IC39_RS13665 or WP_003873252.1 or WP_016705601.1 or WP_042909021.1 or IC39_RS05125

10. alcohol:NAD+ oxidoreductase (OHOR)
   1-Hydroxymethylnaphthalene + Nicotinamide adenine dinucleotide <=> 1-Naphthaldehyde + proton + Nicotinamide adenine dinucleotide - reduced  (cytoplasm)
   Genes: IC39_RS13665 or WP_003873252.1 or WP_016705601.1 or WP_042909021.1 or IC39_RS05125 or WP_003875756.1 or IC39_RS17670 or IC39_RS21660 or WP_003875290.1

11. primary_alcohol:NAD+ oxidoreductase (POHNADOR)
   Primary alcohol + Nicotinamide adenine dinucleotide <=> Aldehyde + proton + Nicotinamide adenine dinucleotide - reduced  (cytoplasm)
   Genes: WP_003873252.1 or IC39_RS13665 or WP_042909021.1 or WP_016705601.1 or IC39_RS05125 or WP_003875756.1 or IC39_RS17670 or IC39_RS21660 or WP_003875290.1

12. Peroxidase (Multiple Substrates) (PRDX), EC 1.11.1.21, 1.11.1.6, 1.11.1.7
   Hydrogen peroxide + methanol => formaldehyde + 2 Water  (cytoplasm)
   Genes: WP_003878004.1 or IC39_RS09485 or IC39_RS22010 or IC39_RS22310 or IC39_RS15585 or IC39_RS12905 or WP_003874051.1 or WP_003875404.1 or WP_003876732.1 or IC39_RS05995 or WP_003875792.1 or IC39_RS22010

13. Secondary_alcohol:NAD+ oxidoreductase (SOHOR)
   Secondary alcohol + Nicotinamide adenine dinucleotide <=> proton + Ketone + Nicotinamide adenine dinucleotide - reduced  (cytoplasm)
   Genes: IC39_RS17670 or WP_003875290.1 or IC39_RS21660 or IC39_RS05125 or IC39_RS13665 or WP_003873252.1 or WP_042909021.1 or WP_016705601.1 or WP_003875756.1